A KEGG organism pathway
Organism: Microbacterium sp. CGR1 (Prokaryotes > Bacteria > Actinomycetota > Microbacterium)
The steps and any description are KEGG's general ones. This genome's genes are matched to them by orthology.

## Genes
* AKG07_00840: DNA polymerase III subunit epsilon [K02342; EC 2.7.7.7]
* AKG07_03610: DNA polymerase III subunit epsilon [K02342; EC 2.7.7.7]
* AKG07_06080: DNA polymerase III subunit alpha [K02337; EC 2.7.7.7]
* AKG07_08115: DNA polymerase III subunit gamma/tau [K02343; EC 2.7.7.7]
* AKG07_07995: DNA polymerase III subunit delta' [K02341; EC 2.7.7.7]
* AKG07_05500: DNA polymerase III subunit delta [K02340; EC 2.7.7.7]
* AKG07_12675: DNA polymerase III subunit beta [K02338; EC 2.7.7.7]
* AKG07_12425: helicase DnaB [K02314; EC 5.6.2.3]
* AKG07_05350: DNA primase [K02316; EC 2.7.7.101]
* AKG07_03500: hypothetical protein [K03111]
* AKG07_12450: single-stranded DNA-binding protein [K03111]
* AKG07_14385: ribonuclease HI [K03469; EC 3.1.26.4]
* AKG07_03170: ribonuclease HII [K03470; EC 3.1.26.4]
* AKG07_03875: DNA polymerase I [K02335; EC 2.7.7.7]
* AKG07_03410: aromatic ring-opening dioxygenase LigA [K01972; EC 6.5.1.2]

This pathway is DNA replication - Microbacterium sp. CGR1.
KEGG pathway mim03030
Class: Genetic Information Processing > Replication and repair
